One subsystem of FNEB7-bin-4_model_KBase_model (celawson87/reverseEcology), a genome-scale metabolic model of an organism or community that the file does not name: 5 reactions and 6 genes.
The model file names no subsystems; reactions are grouped by the subsystem or pathway that their identifiers have in BiGG, VMH, KEGG or MetaCyc, so a group may be only a fragment of its pathway.

reaction | equation | compartment | EC | gene rule | PMID
3 Sulfo L alanine carboxy lyase taurine forming | H+ + L-Cysteate <-> CO2 + Taurine | cytosol_0 | 4.1.1.-, 4.1.1.15, 4.1.1.29 | FNEB7-bin-4.genome.CDS.4579 | -
L-arginine:taurine amidinotransferase | L-Arginine + Taurine <-> Ornithine + Taurocyamine | cytosol_0 | 2.1.4.1 | FNEB7-bin-4.genome.CDS.3824 or FNEB7-bin-4.genome.CDS.3933 | -
ATP:acetate phosphotransferase | ATP + Acetate <-> ADP + Acetylphosphate | cytosol_0 | 2.7.2.1, 2.7.2.15 | FNEB7-bin-4.genome.CDS.4248 | -
acetyl CoA phosphate acetyltransferase | Phosphate + Acetyl-CoA <-> CoA + Acetylphosphate | cytosol_0 | 2.3.1.8 | FNEB7-bin-4.genome.CDS.4247 | -
acetyl phosphate sulfite S acetyltransferase acyl phosphate hydrolysing 2 oxoethyl forming | Phosphate + Sulfoacetaldehyde <-> Sulfite + Acetylphosphate | cytosol_0 | 2.3.3.15 | FNEB7-bin-4.genome.CDS.4767 | -

Subsystem: Taurine and hypotaurine metabolism